AGORA2 Streptococcus agalactiae GB00864: Pyrimidine synthesis
Organism: Streptococcus agalactiae GB00864
22 reactions and 19 genes.

reaction | equation | compartment | EC | gene rule | PMID
Carbamoyl-Phosphate Synthase (Glutamine-Hydrolysing) | 2 ATP + L-glutamine + H2O + Bicarbonate → 2 ADP + Carbamoyl phosphate + L-glutamate + 2 H+ + phosphate | cytosol | 6.3.5.5 | 1154931.3.1887_1.peg or 1154931.3.1888_4.peg or 1154931.3.78_1.peg or 1154931.3.79_4.peg | -
aspartate carbamoyltransferase | L-aspartate + Carbamoyl phosphate → N-Carbamoyl-L-aspartate + H+ + phosphate | cytosol | 2.1.3.2 | 1154931.3.1889_5.peg | -
Dihydroorotase | (S)-dihydroorotate + H2O ⇌ N-Carbamoyl-L-aspartate + H+ | cytosol | 3.5.2.3 | 1154931.3.1890_6.peg | -
CTP Synthase (Glutamine) | ATP + L-glutamine + H2O + UTP → ADP + CTP + L-glutamate + 2 H+ + phosphate | cytosol | 6.3.4.2 | 1154931.3.1739_19.peg | -
Fumarate dependent DHORD | (S)-dihydroorotate + Fumarate → Orotate + Succinate | cytosol | 1.3.98.1 | 1154931.3.395_9.peg | -
Orotidine-5-phosphate pyrophosphate phosphoribosyltransferase | Orotate + 5-Phospho-alpha-D-ribose 1-diphosphate → Orotidine 5-phosphate + Diphosphate | cytosol | 2.4.2.10 | 1154931.3.1891_13.peg | -
Orotidine-5-Phosphate Decarboxylase | H+ + Orotidine 5-phosphate → CO2 + UMP | cytosol | 4.1.1.23 | 1154931.3.1892_14.peg | -
Uridine Kinase (ATP:Uridine) | ATP + Uridine → ADP + H+ + UMP | cytosol | 2.7.1.213, 2.7.1.48 | SAG0340_RS115825 or udk | -
cytidine kinase (dCTP:Cytidine) | Cytidine + dCTP → CMP + dCDP + H+ | cytosol | 2.7.1.48 | SAG0340_RS115825 | -
cytidine kinase (dUTP:Cytidine) | Cytidine + dUTP → CMP + dUDP + H+ | cytosol | 2.7.1.48 | SAG0340_RS115825 | -
cytidine kinase (dATP:Cytidine) | Cytidine + dATP → CMP + dADP + H+ | cytosol | 2.7.1.48 | SAG0340_RS115825 | -
cytidine kinase (dGTP:Cytidine) | Cytidine + dGTP → CMP + dGDP + H+ | cytosol | 2.7.1.48 | SAG0340_RS115825 | -
cytidine kinase (dTTP:Cytidine) | Cytidine + dTTP → CMP + dTDP + H+ | cytosol | 2.7.1.48 | SAG0340_RS115825 | -
uridine kinase (GTP:Uridine) | GTP + Uridine → GDP + H+ + UMP | cytosol | 2.7.1.48 | SAG0340_RS115825 or udk | -
uridine kinase (ITP:Uridine) | ITP(3-) + Uridine → H+ + IDP(3-) + UMP | cytosol | 2.7.1.48 | SAG0340_RS115825 or udk | -
uridine kinase (UTP:Uridine) | Uridine + UTP → H+ + UDP + UMP | cytosol | 2.7.1.48 | SAG0340_RS115825 | -
uridine kinase (dCTP:Uridine) | dCTP + Uridine → dCDP + H+ + UMP | cytosol | 2.7.1.48 | SAG0340_RS115825 | -
uridine kinase (dUTP:Uridine) | dUTP + Uridine → dUDP + H+ + UMP | cytosol | 2.7.1.48 | SAG0340_RS115825 | -
uridine kinase (dATP:Uridine) | dATP + Uridine → dADP + H+ + UMP | cytosol | 2.7.1.48 | SAG0340_RS115825 | -
uridine kinase (dGTP:Uridine) | dGTP + Uridine → dGDP + H+ + UMP | cytosol | 2.7.1.48 | SAG0340_RS115825 | -
uridine kinase (dTTP:Uridine) | dTTP + Uridine → dTDP + H+ + UMP | cytosol | 2.7.1.48 | SAG0340_RS115825 | -
yUMP synthetase | alpha-D-Ribose 5-phosphate + uracil ⇌ H2O + Pseudouridine 5-phosphate | cytosol | 4.2.1.70 | (SAG0340_RS112250 and SAG0340_RS111695) or (unknown gene and SAG0340_RS120295 and unknown genes and (SAG0340_RS119775 or SAG0340_RS115940) and (WP_001222207.1 or SAG0340_RS114635)) | -

Genes: 1154931.3.1889_5.peg, 1154931.3.1887_1.peg, 1154931.3.1888_4.peg, 1154931.3.78_1.peg, 1154931.3.79_4.peg, 1154931.3.1739_19.peg, 1154931.3.395_9.peg, 1154931.3.1890_6.peg, 1154931.3.1892_14.peg, 1154931.3.1891_13.peg, SAG0340_RS115825, udk, SAG0340_RS112250, SAG0340_RS111695, SAG0340_RS120295, SAG0340_RS119775, SAG0340_RS115940, WP_001222207.1, SAG0340_RS114635